# De Novo Triacylglycerol Biosynthesis TG(22:2(13Z,16Z)/18:1(9Z)/18:3(9Z,12Z,15Z)) (SMP0025068, PW025943)

Organism: Homo sapiens
Category: Metabolite Pathway / Metabolic

## Description
A triglyceride (TG, triacylglycerol, TAG, or triacylglyceride) is an ester derived from glycerol and three fatty acids. Triglycerides are the main constituents of body fat in humans and other animals, as well as vegetable fat. They are also present in the blood to enable the bidirectional transference of adipose fat and blood glucose from the liver, and are a major component of human skin oils. (Wikipedia) De novo biosynthesis of triglycerides is also known as the phosphatidic acid pathway, and it is mainly associated with the liver and adipose tissue. All membrane-localized enzymes are coloured dark green in the image. First, dihydroxyacetone phosphate (or glycerone phosphate) from glycolysis is used by the cytosolic enzyme glycerol-3-phosphate dehydrogenase [NAD(+)] to synthesize sn-glycerol 3-phosphate. Second, the mitochondrial outer membrane enzyme glycerol-3-phosphate acyltransferase esterifies an acyl-group to the sn-1 position of sn-glycerol 3-phosphate to form 1-acyl-sn-glycerol 3-phosphate (lysophosphatidic acid or LPA). The next three steps are localized to the endoplasmic reticulum membrane. The enzyme 1-acyl-sn-glycerol-3-phosphate acyltransferase converts LPA into phosphatidic acid (1,2-diacyl-sn-glycerol 3-phosphate) by esterifying an acyl-group to the sn-2 position of the glycerol backbone. Next, magnesium-dependent phosphatidate phosphatase catalyzes the conversion of phosphatidic acid into diacylglycerol. Last, the enzyme diacylglycerol O-acyltransferase synthesizes triacylglycerol from diacylglycerol and a fatty acyl-CoA.

## Proteins
Glycerol-3-phosphate acyltransferase 1, mitochondrial (GPAM, Q9HCL2); Glycerol-3-phosphate dehydrogenase [NAD(+)], cytoplasmic (GPD1, P21695); 1-acyl-sn-glycerol-3-phosphate acyltransferase alpha (AGPAT1, Q99943); Diacylglycerol O-acyltransferase 1 (DGAT1, O75907); Phosphatidate phosphatase LPIN1 (LPIN1, Q14693)

## Metabolites
Coenzyme A; DG(22:2(13Z,16Z)/18:1(9Z)/0:0); Dihydroxyacetone phosphate; Docosadienoyl-CoA; Glycerol 3-phosphate; Hydrogen Ion; LPA(22:2(13Z,16Z)/0:0); NAD; NADH; Oleoyl-CoA; PA(22:2(13Z,16Z)/18:1(9Z)); Phosphate; TG(22:2(13Z,16Z)/18:1(9Z)/18:3(9Z,12Z,15Z)); Water; alpha-Linolenoyl-CoA

## Steps
1. NADH + Dihydroxyacetone phosphate + Hydrogen Ion => NAD + Glycerol 3-phosphate; catalysed by Glycerol-3-phosphate dehydrogenase [NAD(+)], cytoplasmic (GPD1)
2. Docosadienoyl-CoA + Glycerol 3-phosphate => Coenzyme A + LPA(22:2(13Z,16Z)/0:0); catalysed by Glycerol-3-phosphate acyltransferase 1, mitochondrial (GPAM)
3. Oleoyl-CoA + LPA(22:2(13Z,16Z)/0:0) => Coenzyme A + PA(22:2(13Z,16Z)/18:1(9Z)); catalysed by 1-acyl-sn-glycerol-3-phosphate acyltransferase alpha (AGPAT1)
4. Water + PA(22:2(13Z,16Z)/18:1(9Z)) => DG(22:2(13Z,16Z)/18:1(9Z)/0:0) + Phosphate; catalysed by Phosphatidate phosphatase LPIN1 (LPIN1)
5. alpha-Linolenoyl-CoA + DG(22:2(13Z,16Z)/18:1(9Z)/0:0) => Coenzyme A + TG(22:2(13Z,16Z)/18:1(9Z)/18:3(9Z,12Z,15Z)); catalysed by Diacylglycerol O-acyltransferase 1 (DGAT1)

## Linked pathways
Glycolysis via Dihydroxyacetone phosphate

## References
PMID 18238778, PMID 21873652, PMID 16214399, PMID 8944226, PMID 24549054, PMID 7772607, PMID 14702039, PMID 17974005